# C5-Branched dibasic acid metabolism - Corynebacterium pseudotuberculosis 1/06-A
KEGG pathway cod00660
Organism: Corynebacterium pseudotuberculosis 1/06-A (Prokaryotes > Bacteria > Actinomycetota > Corynebacterium)
Derived from the reference map by orthology, which does not show that the pathway is active here.
Class: Metabolism > Carbohydrate metabolism

[Isoleucine biosynthesis, pyruvate => 2-oxobutanoate (module M00535, partly present)]
Step 1: Pyruvate => (R)-2-Methylmalate. Reaction R07399. No gene is listed for this step.
Step 2: (R)-2-Methylmalate <=> 2-Methylmaleate. (R)-2-Methylmalate <=> 2-Methylmaleate + H2O (R03896, EC 4.2.1.35). Catalysed by 3-isopropylmalate/(R)-2-methylmalate dehydratase large subunit: leuC (Cp106_0894); 3-isopropylmalate/(R)-2-methylmalate dehydratase small subunit: leuD (Cp106_0895).
Step 3: 2-Methylmaleate <=> D-erythro-3-Methylmalate. 2-Methylmaleate + H2O <=> D-erythro-3-Methylmalate (R03898, EC 4.2.1.35). Catalysed by 3-isopropylmalate/(R)-2-methylmalate dehydratase large subunit: leuC; 3-isopropylmalate/(R)-2-methylmalate dehydratase small subunit: leuD.
Step 4: D-erythro-3-Methylmalate <=> 2-Oxobutanoate. 2-Oxobutanoate + CO2 + NADH + H+ <=> D-erythro-3-Methylmalate + NAD+ (R00994, EC 1.1.1.85). Catalysed by 3-isopropylmalate dehydrogenase: leuB (Cp106_0882).

[Further reactions]
- Pyruvate => (S)-2-Acetolactate. (S)-2-Acetolactate + CO2 <=> 2 Pyruvate (R00226, EC 2.2.1.6). Catalysed by acetolactate synthase I/III small subunit: ilvH (Cp106_0876).
- (S)-2-Acetolactate => (R)-Acetoin. (S)-2-Acetolactate <=> (R)-Acetoin + CO2 (R02948, EC 4.1.1.5). Catalysed by acetolactate decarboxylase: alsD (Cp106_0771).
- Itaconyl-CoA <=> Itaconate. Succinyl-CoA + Itaconate <=> Succinate + Itaconyl-CoA (R02407, EC 2.8.3.-). Catalysed by itaconate CoA-transferase: Cp106_1143.
- (3S)-Citramalyl-CoA <=> Itaconyl-CoA. (3S)-Citramalyl-CoA <=> Itaconyl-CoA + H2O (R02491, EC 4.2.1.56). Catalysed by itaconyl-CoA hydratase: Cp106_1142.
- (S)-2-Methylmalate <=> (3S)-Citramalyl-CoA. Succinyl-CoA + (S)-2-Methylmalate <=> Succinate + (3S)-Citramalyl-CoA (R03154, EC 2.8.3.22). Catalysed by itaconate CoA-transferase: Cp106_1143.
